seed:Leucine Degradation and HMG-CoA Metabolism/IsovalerylCoA to AcetoacetylCoA and AcetylCoA in Pseudomonas putida KT2440
Subsystem of Pseudomonas putida KT2440 (brsynth/rptools), a genome-scale metabolic model of Pseudomonas putida KT2440. It holds 7 reactions and 7 genes.

- H(+) + FAD + 3-methylbutanoyl-CoA => FADH2 + 3-methylbut-2-enoyl-CoA in the cytoplasm. R1A70A7FC (EC 1.3.8.4, 1.3.8.7, 1.3.99.10), encoded by Q88FM5_PSEPK.
- ATP + 3-methylbut-2-enoyl-CoA + hydrogencarbonate => H(+) + ADP + phosphate + 3-Methylglutaconyl-CoA in the cytoplasm. RFBA6AFD0 (EC 6.4.1.4), no gene assigned.
- H2O + 3-Methylglutaconyl-CoA => (S)-3-hydroxy-3-methylglutaryl-CoA in the cytoplasm. R7DBC9875 (EC 4.2.1.18), no gene assigned.
- (S)-3-hydroxy-3-methylglutaryl-CoA => acetoacetate + acetyl-CoA in the cytoplasm. RD082C506 (EC 4.1.3.4), encoded by Q88H25_PSEPK.
- acetoacetate + succinyl-CoA => acetoacetyl-CoA + succinate in the cytoplasm. R1DB58FAD (EC 2.8.3.5), encoded by Q88I78_PSEPK and Q88I79_PSEPK.
- L-leucine + 2-oxoglutarate <=> 4-methyl-2-oxopentanoate + L-glutamate in the cytoplasm. R39997F27 (EC 2.6.1.42, 2.6.1.6, 2.6.1.67), encoded by Q88H54_PSEPK.
- (R)-dihydrolipoamide + NAD(+) <=> H(+) + NADH + (R)-lipoamide in the cytoplasm. RF10CB6AE (EC 1.8.1.4), encoded by Q88C17_PSEPK or Q88FB1_PSEPK.